One subsystem of Path2Models BMID000000141006, a genome-scale metabolic model of Escherichia coli O157:H7 str. EDL933: 20 reactions and 23 genes.
The model assigns no subsystems; reactions are grouped by the KEGG pathway of their KEGG reaction, so a group may be only a fragment of its pathway. Arrows are two-way because the pipeline did not curate directions.

1. D-fructose-1,6-bisphosphate D-glyceraldehyde-3-phosphate-lyase (glycerone-phosphate-forming), EC 4.1.2.13
   D-fructofuranose 1,6-bisphosphate(4-) ⇌ D-glyceraldehyde 3-phosphate + glycerone phosphate  (intracellular)
   Genes: Z3260 or Z4263 or Z5687

2. D-glyceraldehyde-3-phosphate:NAD+ oxidoreductase (phosphorylating), EC 1.2.1.12, 1.2.1.13, 1.2.1.59
   H(+) + NADH(2-) + 3-phosphonato-D-glyceroyl phosphate(4-) ⇌ D-glyceraldehyde 3-phosphate + NAD(+) + phosphate  (intracellular)
   Genes: Z2304 or Z2818

3. D-glyceraldehyde-3-phosphate aldose-ketose-isomerase, EC 5.3.1.1
   glycerone phosphate ⇌ D-glyceraldehyde 3-phosphate  (intracellular)
   Genes: Z5464

4. Sedoheptulose-7-phosphate:D-glyceraldehyde-3-phosphate glycolaldehyde transferase, EC 2.2.1.1
   sedoheptulose 7-phosphate(2-) + D-glyceraldehyde 3-phosphate ⇌ D-xylulose 5-phosphate(2-) + D-ribose 5-phosphate  (intracellular)
   Genes: Z3721 or Z4279

5. D-ribose-5-phosphate aldose-ketose-isomerase, EC 5.3.1.20, 5.3.1.6
   D-ribulose 5-phosphate(2-) ⇌ D-ribose 5-phosphate  (intracellular)
   Genes: Z4252

6. D-Ribulose-5-phosphate 3-epimerase, EC 5.1.3.1
   D-xylulose 5-phosphate(2-) ⇌ D-ribulose 5-phosphate(2-)  (intracellular)
   Genes: Z4739

7. ATP:D-ribulose-5-phosphate 1-phosphotransferase, EC 2.7.1.19
   H(+) + D-ribulose 1,5-bisphosphate(4-) + ADP ⇌ D-ribulose 5-phosphate(2-) + ATP  (intracellular)
   Genes: Z4716

8. D-Fructose 6-phosphate:D-glyceraldehyde-3-phosphate glycolaldehyde transferase, EC 2.2.1.1
   D-xylulose 5-phosphate(2-) + D-erythrose 4-phosphate(2-) ⇌ D-glyceraldehyde 3-phosphate + beta-D-fructofuranose 6-phosphate(2-)  (intracellular)
   Genes: Z3721 or Z4279

9. D-glyceraldehyde-3-phosphate:NADP+ oxidoreductase (phosphorylating), EC 1.2.1.13, 1.2.1.59
   H(+) + 3-phosphonato-D-glyceroyl phosphate(4-) + NADPH ⇌ NADP(+) + D-glyceraldehyde 3-phosphate + phosphate  (intracellular)
   Genes: Z2304 or Z2818

10. (S)-Malate:NADP+ oxidoreductase(oxaloacetate-decarboxylating), EC 1.1.1.38, 1.1.1.39, 1.1.1.40, 4.1.1.3
   CO(2) + pyruvate + NADPH ⇌ NADP(+) + (S)-malate  (intracellular)
   Genes: Z3719

11. (S)-malate:NAD+ oxidoreductase, EC 1.1.1.299, 1.1.1.37, 1.1.1.38
   H(+) + NADH(2-) + oxaloacetate ⇌ NAD(+) + (S)-malate  (intracellular)
   Genes: Z4595

12. (S)-malate:NAD+ oxidoreductase (decarboxylating), EC 1.1.1.38, 1.1.1.39, 1.1.1.40, 4.1.1.3
   NAD(+) + (S)-malate ⇌ NADH(2-) + CO(2) + pyruvate  (intracellular)
   Genes: Z2231 or Z3719

13. ATP:oxaloacetate carboxy-lyase (transphosphorylating;phosphoenolpyruvate-forming), EC 4.1.1.49
   CO(2) + ADP + phosphoenolpyruvate ⇌ ATP + oxaloacetate  (intracellular)
   Genes: Z4758 or Z5514

14. L-Aspartate:2-oxoglutarate aminotransferase, EC 2.6.1.1
   oxaloacetate + L-glutamate ⇌ 2-oxoglutarate + L-aspartate(1-)  (intracellular)
   Genes: Z1275 or Z3551

15. L-Alanine:2-oxoglutarate aminotransferase, EC 2.6.1.2
   pyruvate + L-glutamate ⇌ 2-oxoglutarate + L-alanine zwitterion  (intracellular)
   Genes: Z3551 or Z1275

16. phosphate:oxaloacetate carboxy-lyase (adding phosphate;phosphoenolpyruvate-forming), EC 4.1.1.31
   H(+) + oxaloacetate + phosphate ⇌ CO(2) + H2O + phosphoenolpyruvate  (intracellular)
   Genes: Z5514 or Z4758

17. (S)-malate:NADP+ oxidoreductase, EC 1.1.1.299, 1.1.1.82
   H(+) + oxaloacetate + NADPH ⇌ NADP(+) + (S)-malate  (intracellular)
   Genes: Z4595

18. D-Fructose-1,6-bisphosphate 1-phosphohydrolase, EC 3.1.3.11
   H2O + D-fructofuranose 1,6-bisphosphate(4-) ⇌ beta-D-fructofuranose 6-phosphate(2-) + phosphate  (intracellular)
   Genes: Z5470 or Z5842 or Z2752 or Z5460

19. Sedoheptulose 1,7-bisphosphate D-glyceraldehyde-3-phosphate-lyase, EC 4.1.2.-, 4.1.2.13
   D-erythrose 4-phosphate(2-) + glycerone phosphate ⇌ sedoheptulose 1,7-bisphosphate(4-)  (intracellular)
   Genes: Z3260 or Z4263 or Z5687

20. ATP:3-phospho-D-glycerate 1-phosphotransferase, EC 2.7.2.3
   3-phosphonato-D-glyceroyl phosphate(4-) + ADP ⇌ 3-phospho-D-glycerate + ATP  (intracellular)
   Genes: Z4265

Genes: Z3260, Z4263, Z5687, Z2304, Z2818, Z5464, Z5470, Z5842, Z2752, Z5460, Z4265, Z4758, Z5514, Z4595, Z3721, Z4279, Z4252, Z4739, Z1275, Z3551, Z2231, Z3719, Z4716

Subsystem: Carbon fixation in photosynthetic organisms